Organism: Saccharomyces cerevisiae S288C
Source: YMDB

Reactions of these enzymes among the pathway's metabolites
1. PA(15:1(9Z)/15:1(11Z)) + Hydrogen Ion + Cytidine triphosphate => Pyrophosphate + CDP-DG(15:1(9Z)/15:1(11Z)); enzyme: Phosphatidate cytidylyltransferase (CDS1), Phosphatidate cytidylyltransferase, mitochondrial (TAM41)
2. CDP-DG(15:1(9Z)/15:1(11Z)) + Glycerol 3-phosphate => PGP(15:1(9Z)/15:1(11Z)) + Hydrogen Ion + Cytidine monophosphate; enzyme: CDP-diacylglycerol--glycerol-3-phosphate 3-phosphatidyltransferase (PGS1)
3. PGP(15:1(9Z)/15:1(11Z)) + Water => Phosphate + PG(15:1(9Z)/15:1(11Z)); enzyme: Phosphatidylglycerophosphatase GEP4, mitochondrial (GEP4)
4. PG(15:1(9Z)/15:1(11Z)) + CDP-DG(20:0/20:1(11Z)) => Cytidine monophosphate + Hydrogen Ion + CL(15:1(9Z)/15:1(11Z)/20:0/20:1(11Z)); enzyme: Cardiolipin synthase (CRD1)
5. CL(15:1(9Z)/15:1(11Z)/20:0/20:1(11Z)) => 1-MLCL(0:0/16:0/16:0/16:0); enzyme: Cld1p (N1P9W4)
6. 2-MLCL(16:0/16:0/16:0/0:0) => CL(15:1(9Z)/15:1(11Z)/20:0/20:1(11Z)); enzyme: Taz1p (N1NWI7)

Proteins
Probable 1-acyl-sn-glycerol-3-phosphate acyltransferase (SLC1, YDL052C, P33333); Glycerol-3-phosphate O-acyltransferase 1 (GPT1, YBL011W, P32784); Glycerol-3-phosphate O-acyltransferase 2 (GPT2, YKR067W, P36148); Lysophospholipid acyltransferase (ALE1, YOR175C, Q08548); CDP-diacylglycerol--glycerol-3-phosphate 3-phosphatidyltransferase (PGS1, YCL004W, P25578); Phosphatidate cytidylyltransferase (CDS1, YBR029C, P38221); Cardiolipin synthase (CRD1, YDL142C, Q07560); Lipase 5 (TGL5, YOR081C, Q12043); Lipase 4 (TGL4, YKR089C, P36165); Phosphatidylglycerophosphatase GEP4, mitochondrial (GEP4, YHR100C, P38812); Taz1p (N1NWI7); Cld1p (N1P9W4); Mitochondrial distribution and morphology protein 35 (MDM35, YKL053C-A, O60200); Mitochondrial distribution and morphology protein 10 (MDM10, YAL010C, P18409); Maintenance of mitochondrial morphology protein 1 (MMM1, YLL006W, P41800); Mitochondrial distribution and morphology protein 34 (MDM34, YGL219C, P53083); Phosphatidate cytidylyltransferase, mitochondrial (TAM41, YGR046W, P53230); Protein UPS1, mitochondrial (UPS1, YLR193C, Q05776); Lysophosphatidic acid:oleoyl-CoA acyltransferase 1 (LOA1, YPR139C, Q06508); Mitochondrial distribution and morphology protein 12 (MDM12, YOL009C, Q92328)

Metabolites
Coenzyme A; Glycerol 3-phosphate; Pyrophosphate; LPA(16:0/0:0); Cytidine triphosphate; Palmityl-CoA; Dihydroxyacetone phosphate; Cytidine monophosphate; NADPH; NADP; hexadec-2-enoyl-CoA; palmitoyl-CoA; hydron; water; phosphate; PA(16:0/16:1(9Z)); CL(15:1(9Z)/15:1(11Z)/20:0/20:1(11Z)); 1-MLCL(0:0/16:0/16:0/16:0); 2-MLCL(16:0/16:0/16:0/0:0); CDP-DG(15:1(9Z)/15:1(11Z)); CDP-DG(20:0/20:1(11Z)); PA(15:1(9Z)/15:1(11Z)); PGP(15:1(9Z)/15:1(11Z)); PG(15:1(9Z)/15:1(11Z)); Glycerone phosphate

Pathway: Cardiolipin Biosynthesis CL(15:1(9Z)/15:1(11Z)/20:0/20:1(11Z)) (PW012198)